Biosynthesis of cofactors - Alicycliphilus denitrificans K601 (part 1 of 2)
KEGG pathway adk01240
Organism: Alicycliphilus denitrificans K601 (Prokaryotes > Bacteria > Betaproteobacteria > Alicycliphilus)
Derived from the reference map by orthology, which does not show that the pathway is active here.
Only part of this genome's gene assignments is listed here.
Class: Pathway map

## Heme biosynthesis, plants and bacteria, glutamate => heme (module M00121, complete in this genome)
(1) L-Glutamate => L-Glutamyl-tRNA(Glu). tRNA(Glu) + L-Glutamate + ATP <=> L-Glutamyl-tRNA(Glu) + Diphosphate + AMP (R05578, EC 6.1.1.17). Catalysed by glutamyl-tRNA synthetase: Alide2_3411.
(2) L-Glutamyl-tRNA(Glu) => (S)-4-Amino-5-oxopentanoate. L-Glutamyl-tRNA(Glu) + NADPH + H+ <=> (S)-4-Amino-5-oxopentanoate + tRNA(Glu) + NADP+ (R04109, EC 1.2.1.70). Catalysed by glutamyl-tRNA reductase: Alide2_0901.
(3) (S)-4-Amino-5-oxopentanoate => 5-Aminolevulinate. 5-Aminolevulinate <=> (S)-4-Amino-5-oxopentanoate (R02272, EC 5.4.3.8). Catalysed by glutamate-1-semialdehyde 2,1-aminomutase: Alide2_3881.
(4) 5-Aminolevulinate => Porphobilinogen. 2 5-Aminolevulinate <=> Porphobilinogen + 2 H2O (R00036, EC 4.2.1.24). Catalysed by porphobilinogen synthase: Alide2_0344.
(5) Porphobilinogen => Hydroxymethylbilane. 4 Porphobilinogen + H2O <=> Hydroxymethylbilane + 4 Ammonia (R00084, EC 2.5.1.61). Catalysed by hydroxymethylbilane synthase: Alide2_1648.
(6) Hydroxymethylbilane => Uroporphyrinogen III. Hydroxymethylbilane <=> Uroporphyrinogen III + H2O (R03165, EC 4.2.1.75). Catalysed by uroporphyrinogen-III synthase: Alide2_1647.
(7) Uroporphyrinogen III => Coproporphyrinogen III. Uroporphyrinogen III <=> Coproporphyrinogen III + 4 CO2 (R03197, EC 4.1.1.37). Catalysed by uroporphyrinogen decarboxylase: Alide2_3505, Alide2_4257.
(8) Coproporphyrinogen III => Protoporphyrinogen IX. Coproporphyrinogen III + Oxygen <=> Protoporphyrinogen IX + 2 CO2 + 2 H2O (R03220, EC 1.3.3.3). Catalysed by coproporphyrinogen III oxidase: Alide2_2340. Alternatively: Coproporphyrinogen III + 2 S-Adenosyl-L-methionine <=> Protoporphyrinogen IX + 2 CO2 + 2 L-Methionine + 2 5'-Deoxyadenosine (R06895, EC 1.3.98.3). Catalysed by oxygen-independent coproporphyrinogen III oxidase: Alide2_1127.
(9) Protoporphyrinogen IX => Protoporphyrin. Reaction R03222 or R09489 or R12605.
(10) Protoporphyrin => Heme. Protoporphyrin + Fe2+ <=> Heme + 2 H+ (R00310, EC 4.98.1.1). Catalysed by protoporphyrin/coproporphyrin ferrochelatase: Alide2_2120, Alide2_2976.

## Cobalamin biosynthesis, cobyrinate a,c-diamide => cobalamin (module M00122, complete in this genome)
(1) Cob(II)yrinate a,c diamide => Adenosyl cobyrinate a,c diamide. 2 ATP + 2 Cob(II)yrinate a,c diamide + [Reduced NADPH---hemoprotein reductase] <=> 2 Triphosphate + 2 Adenosyl cobyrinate a,c diamide + [Oxidized NADPH---hemoprotein reductase] (R12184, EC 2.5.1.17). Catalysed by cob(I)alamin adenosyltransferase: Alide2_0068; cob(I)alamin adenosyltransferase: Alide2_1139.
(2) Adenosyl cobyrinate a,c diamide => Adenosyl cobyrinate hexaamide. Adenosyl cobyrinate a,c diamide + 4 L-Glutamine + 4 ATP + 4 H2O <=> Adenosyl cobyrinate hexaamide + 4 L-Glutamate + 4 Orthophosphate + 4 ADP (R05225, EC 6.3.5.10). Catalysed by adenosylcobyric acid synthase: Alide2_1203.
(3) Adenosyl cobyrinate hexaamide => Adenosyl cobinamide. ATP + Adenosyl cobyrinate hexaamide + (R)-1-Aminopropan-2-ol <=> ADP + Orthophosphate + Adenosyl cobinamide (R07302, EC 6.3.1.10). Catalysed by adenosylcobinamide-phosphate synthase: Alide2_1201, Alide2_3678.
(4) Adenosyl cobinamide => Adenosyl cobinamide phosphate. Adenosyl cobinamide + ATP <=> Adenosyl cobinamide phosphate + ADP (R05221, EC 2.7.1.156). Catalysed by adenosylcobinamide kinase / adenosylcobinamide-phosphate guanylyltransferase: Alide2_1135. Alternatively: Adenosyl cobinamide + GTP <=> Adenosyl cobinamide phosphate + GDP (R06558, EC 2.7.1.156). Catalysed by adenosylcobinamide kinase / adenosylcobinamide-phosphate guanylyltransferase: Alide2_1135.
- Alternative to steps 3-4: Adenosyl cobyrinate hexaamide => Adenosyl cobinamide phosphate. Adenosyl cobyrinate hexaamide + D-1-Aminopropan-2-ol O-phosphate + ATP <=> Adenosyl cobinamide phosphate + ADP + Orthophosphate (R06529, EC 6.3.1.10). Catalysed by adenosylcobinamide-phosphate synthase: Alide2_1201, Alide2_3678.
(5) Adenosyl cobinamide phosphate => Adenosine-GDP-cobinamide. Adenosyl cobinamide phosphate + GTP <=> Adenosine-GDP-cobinamide + Diphosphate (R05222, EC 2.7.7.62). Catalysed by adenosylcobinamide kinase / adenosylcobinamide-phosphate guanylyltransferase: Alide2_1135.
(6) New starting compound: Dimethylbenzimidazole => N1-(5-Phospho-alpha-D-ribosyl)-5,6-dimethylbenzimidazole. Nicotinate D-ribonucleotide + Dimethylbenzimidazole <=> Nicotinate + N1-(5-Phospho-alpha-D-ribosyl)-5,6-dimethylbenzimidazole + H+ (R04148, EC 2.4.2.21). Catalysed by nicotinate-nucleotide--dimethylbenzimidazole phosphoribosyltransferase: Alide2_1204.
(7) N1-(5-Phospho-alpha-D-ribosyl)-5,6-dimethylbenzimidazole => alpha-Ribazole. N1-(5-Phospho-alpha-D-ribosyl)-5,6-dimethylbenzimidazole + H2O <=> alpha-Ribazole + Orthophosphate (R04594, EC 3.1.3.73). Catalysed by alpha-ribazole phosphatase: Alide2_0758.
(8) Adenosine-GDP-cobinamide + alpha-Ribazole => Cobamide coenzyme. Cobamide coenzyme + GMP <=> Adenosine-GDP-cobinamide + alpha-Ribazole (R05223, EC 2.7.8.26). Catalysed by adenosylcobinamide-GDP ribazoletransferase: Alide2_0759.

## Riboflavin biosynthesis, plants and bacteria, GTP => riboflavin/FMN/FAD (module M00125, complete in this genome)
(1) GTP => 2,5-Diamino-6-(5-phospho-D-ribosylamino)pyrimidin-4(3H)-one. GTP + 4 H2O <=> Formate + 2,5-Diamino-6-(5-phospho-D-ribosylamino)pyrimidin-4(3H)-one + 2 Orthophosphate (R00425, EC 3.5.4.25). Catalysed by 3,4-dihydroxy 2-butanone 4-phosphate synthase / GTP cyclohydrolase II: Alide2_2258.
(2) 2,5-Diamino-6-(5-phospho-D-ribosylamino)pyrimidin-4(3H)-one => 5-Amino-6-(5'-phosphoribosylamino)uracil. 2,5-Diamino-6-(5-phospho-D-ribosylamino)pyrimidin-4(3H)-one + H2O <=> 5-Amino-6-(5'-phosphoribosylamino)uracil + Ammonia (R03459, EC 3.5.4.26). Catalysed by diaminohydroxyphosphoribosylaminopyrimidine deaminase / 5-amino-6-(5-phosphoribosylamino)uracil reductase: Alide2_1194.
(3) 5-Amino-6-(5'-phosphoribosylamino)uracil => 5-Amino-6-(5'-phospho-D-ribitylamino)uracil. 5-Amino-6-(5'-phospho-D-ribitylamino)uracil + NADP+ <=> 5-Amino-6-(5'-phosphoribosylamino)uracil + NADPH + H+ (R03458, EC 1.1.1.193). Catalysed by diaminohydroxyphosphoribosylaminopyrimidine deaminase / 5-amino-6-(5-phosphoribosylamino)uracil reductase: Alide2_1194.
(4) 5-Amino-6-(5'-phospho-D-ribitylamino)uracil => 5-Amino-6-(1-D-ribitylamino)uracil. 5-Amino-6-(5'-phospho-D-ribitylamino)uracil + H2O <=> 5-Amino-6-(1-D-ribitylamino)uracil + Orthophosphate (R07280, EC 3.1.3.104). Catalysed by FMN hydrolase / 5-amino-6-(5-phospho-D-ribitylamino)uracil phosphatase: Alide2_2121.
(5) New starting compound: D-Ribulose 5-phosphate => L-3,4-Dihydroxybutan-2-one 4-phosphate. D-Ribulose 5-phosphate <=> L-3,4-Dihydroxybutan-2-one 4-phosphate + Formate (R07281, EC 4.1.99.12). Catalysed by 3,4-dihydroxy 2-butanone 4-phosphate synthase / GTP cyclohydrolase II: Alide2_2258.
(6) 5-Amino-6-(1-D-ribitylamino)uracil + L-3,4-Dihydroxybutan-2-one 4-phosphate => 6,7-Dimethyl-8-(D-ribityl)lumazine. 5-Amino-6-(1-D-ribitylamino)uracil + L-3,4-Dihydroxybutan-2-one 4-phosphate <=> 6,7-Dimethyl-8-(D-ribityl)lumazine + 2 H2O + Orthophosphate (R04457, EC 2.5.1.78). Catalysed by 6,7-dimethyl-8-ribityllumazine synthase: Alide2_2257.
(7) 6,7-Dimethyl-8-(D-ribityl)lumazine => Riboflavin. 2 6,7-Dimethyl-8-(D-ribityl)lumazine <=> Riboflavin + 5-Amino-6-(1-D-ribitylamino)uracil (R00066, EC 2.5.1.9). Catalysed by riboflavin synthase: Alide2_4653.
(8) Riboflavin => FMN. ATP + Riboflavin <=> ADP + FMN (R00549, EC 2.7.1.26). Catalysed by riboflavin kinase / FMN adenylyltransferase: Alide2_3720.
(9) FMN => FAD. ATP + FMN <=> Diphosphate + FAD (R00161, EC 2.7.7.2). Catalysed by riboflavin kinase / FMN adenylyltransferase: Alide2_3720.

## Tetrahydrofolate biosynthesis, GTP => THF (module M00126, complete in this genome)
(1) GTP => Formamidopyrimidine nucleoside triphosphate. GTP + H2O <=> Formamidopyrimidine nucleoside triphosphate (R00428, EC 3.5.4.16). Catalysed by GTP cyclohydrolase IA: Alide2_0927.
(2) Formamidopyrimidine nucleoside triphosphate => 2,5-Diaminopyrimidine nucleoside triphosphate. Formamidopyrimidine nucleoside triphosphate + H2O <=> 2,5-Diaminopyrimidine nucleoside triphosphate + Formate (R05046, EC 3.5.4.16). Catalysed by GTP cyclohydrolase IA: Alide2_0927.
(3) 2,5-Diaminopyrimidine nucleoside triphosphate <=> 2,5-Diamino-6-(5'-triphosphoryl-3',4'-trihydroxy-2'-oxopentyl)-amino-4-oxopyrimidine (R05048, EC 3.5.4.16). Catalysed by GTP cyclohydrolase IA: Alide2_0927.
(4) 2,5-Diamino-6-(5'-triphosphoryl-3',4'-trihydroxy-2'-oxopentyl)-amino-4-oxopyrimidine => 7,8-Dihydroneopterin 3'-triphosphate. 7,8-Dihydroneopterin 3'-triphosphate + H2O <=> 2,5-Diamino-6-(5'-triphosphoryl-3',4'-trihydroxy-2'-oxopentyl)-amino-4-oxopyrimidine (R04639, EC 3.5.4.16). Catalysed by GTP cyclohydrolase IA: Alide2_0927.
(5) 7,8-Dihydroneopterin 3'-triphosphate => Dihydroneopterin phosphate. 7,8-Dihydroneopterin 3'-triphosphate + H2O <=> Dihydroneopterin phosphate + Diphosphate (R04638, EC 3.6.1.67). Catalysed by dihydroneopterin triphosphate diphosphatase: Alide2_0924.
(6) Dihydroneopterin phosphate => 7,8-Dihydroneopterin. Reaction R04621.
- Alternative to steps 5-6: 7,8-Dihydroneopterin 3'-triphosphate => 7,8-Dihydroneopterin. 7,8-Dihydroneopterin 3'-triphosphate + 3 H2O <=> 7,8-Dihydroneopterin + 3 Orthophosphate (R04620, EC 3.1.3.1). Catalysed by alkaline phosphatase D: Alide2_1399.
(7) 7,8-Dihydroneopterin => 6-(Hydroxymethyl)-7,8-dihydropterin. 7,8-Dihydroneopterin <=> Glycolaldehyde + 6-(Hydroxymethyl)-7,8-dihydropterin (R03504, EC 4.1.2.25). Catalysed by 7,8-dihydroneopterin aldolase/epimerase/oxygenase: Alide2_0557, Alide2_0558.
(8) 6-(Hydroxymethyl)-7,8-dihydropterin => 6-Hydroxymethyl-7,8-dihydropterin diphosphate. ATP + 6-(Hydroxymethyl)-7,8-dihydropterin <=> AMP + 6-Hydroxymethyl-7,8-dihydropterin diphosphate (R03503, EC 2.7.6.3). Catalysed by 2-amino-4-hydroxy-6-hydroxymethyldihydropteridine diphosphokinase: Alide2_3512.
(9) From the product of step 7: 6-(Hydroxymethyl)-7,8-dihydropterin => Dihydropteroate. 6-(Hydroxymethyl)-7,8-dihydropterin + 4-Aminobenzoate <=> Dihydropteroate + H2O (R03066, EC 2.5.1.15). Catalysed by dihydropteroate synthase: Alide2_2674.
(10) From the product of step 8: 6-Hydroxymethyl-7,8-dihydropterin diphosphate => Dihydropteroate. 6-Hydroxymethyl-7,8-dihydropterin diphosphate + 4-Aminobenzoate <=> Diphosphate + Dihydropteroate (R03067, EC 2.5.1.15). Catalysed by dihydropteroate synthase: Alide2_2674.
(11) Dihydropteroate => Dihydrofolate. ATP + Dihydropteroate + L-Glutamate <=> ADP + Orthophosphate + Dihydrofolate (R02237, EC 6.3.2.12, 6.3.2.17). Catalysed by dihydrofolate synthase / folylpolyglutamate synthase: Alide2_3416.
(12) Dihydrofolate <=> Tetrahydrofolate. Tetrahydrofolate + NAD+ <=> Dihydrofolate + NADH + H+ (R00936, EC 1.5.1.3). Catalysed by dihydrofolate reductase: Alide2_1446. Alternatively: Tetrahydrofolate + NADP+ <=> Dihydrofolate + NADPH + H+ (R00939, EC 1.5.1.3). Catalysed by dihydrofolate reductase: Alide2_1446.

## Pyrimidine ribonucleotide biosynthesis, UMP => UDP/UTP,CDP/CTP (module M00052, complete in this genome)
(1) UMP <=> UDP. ATP + UMP <=> ADP + UDP (R00158, EC 2.7.4.22). Catalysed by uridylate kinase: Alide2_3468.
(2) UDP <=> UTP. ATP + UDP <=> ADP + UTP (R00156, EC 2.7.4.6). Catalysed by nucleoside-diphosphate kinase: Alide2_1407.
(3) UTP => CTP. ATP + UTP + Ammonia <=> ADP + Orthophosphate + CTP (R00571, EC 6.3.4.2). Catalysed by CTP synthase: Alide2_3793. Alternatively: ATP + UTP + L-Glutamine + H2O <=> ADP + Orthophosphate + CTP + L-Glutamate (R00573, EC 6.3.4.2). Catalysed by CTP synthase: Alide2_3793.
(4) CTP <=> CDP. ATP + CDP <=> ADP + CTP (R00570, EC 2.7.4.6). Catalysed by nucleoside-diphosphate kinase: Alide2_1407.

## Coenzyme A biosynthesis, pantothenate => CoA (module M00120, complete in this genome)
(1) Pantothenate => D-4'-Phosphopantothenate. ATP + Pantothenate <=> ADP + D-4'-Phosphopantothenate (R03018, EC 2.7.1.33). Catalysed by type III pantothenate kinase: Alide2_0604.
(2) D-4'-Phosphopantothenate => (R)-4'-Phosphopantothenoyl-L-cysteine. CTP + D-4'-Phosphopantothenate + L-Cysteine <=> CMP + Diphosphate + (R)-4'-Phosphopantothenoyl-L-cysteine (R04231, EC 6.3.2.5). Catalysed by phosphopantothenoylcysteine decarboxylase / phosphopantothenate---cysteine ligase: Alide2_3792.
(3) (R)-4'-Phosphopantothenoyl-L-cysteine => Pantetheine 4'-phosphate. (R)-4'-Phosphopantothenoyl-L-cysteine <=> Pantetheine 4'-phosphate + CO2 (R03269, EC 4.1.1.36). Catalysed by phosphopantothenoylcysteine decarboxylase / phosphopantothenate---cysteine ligase: Alide2_3792.
(4) Pantetheine 4'-phosphate => Dephospho-CoA. ATP + Pantetheine 4'-phosphate <=> Diphosphate + Dephospho-CoA (R03035, EC 2.7.7.3). Catalysed by pantetheine-phosphate adenylyltransferase: Alide2_0988.
(5) Dephospho-CoA => CoA. ATP + Dephospho-CoA <=> ADP + CoA (R00130, EC 2.7.1.24). Catalysed by dephospho-CoA kinase: Alide2_0871.

## Molybdenum cofactor biosynthesis, GTP => molybdenum cofactor (module M00880, complete in this genome)
(1) GTP => (8S)-3',8-Cyclo-7,8-dihydroguanosine 5'-triphosphate. GTP + S-Adenosyl-L-methionine + Reduced acceptor <=> (8S)-3',8-Cyclo-7,8-dihydroguanosine 5'-triphosphate + 5'-Deoxyadenosine + L-Methionine + Acceptor (R09394, EC 4.1.99.22). Catalysed by GTP 3',8-cyclase: Alide2_3149.
(2) (8S)-3',8-Cyclo-7,8-dihydroguanosine 5'-triphosphate => Precursor Z. (8S)-3',8-Cyclo-7,8-dihydroguanosine 5'-triphosphate + H2O <=> Precursor Z + Diphosphate (R11372, EC 4.6.1.17). Catalysed by cyclic pyranopterin monophosphate synthase: Alide2_4597.
(3) Precursor Z => Molybdopterin. Precursor Z + 2 Thiocarboxy-[sulfur-carrier protein] <=> Molybdopterin + 2 Sulfur-carrier protein (R09395, EC 2.8.1.12). Catalysed by molybdopterin synthase catalytic subunit: Alide2_1186.
(4) Molybdopterin => Adenylated molybdopterin. ATP + Molybdopterin <=> Diphosphate + Adenylated molybdopterin (R09726, EC 2.7.7.75). Catalysed by molybdopterin adenylyltransferase: Alide2_3761.
(5) Adenylated molybdopterin => Molybdoenzyme molybdenum cofactor. Adenylated molybdopterin + Molybdate <=> Molybdoenzyme molybdenum cofactor + AMP + H2O (R09735, EC 2.10.1.1). Catalysed by molybdopterin molybdotransferase: Alide2_1180, Alide2_3152.

## Adenine ribonucleotide biosynthesis, IMP => ADP,ATP (module M00049, complete in this genome)
(1) IMP => N6-(1,2-Dicarboxyethyl)-AMP. GTP + IMP + L-Aspartate <=> GDP + Orthophosphate + N6-(1,2-Dicarboxyethyl)-AMP (R01135, EC 6.3.4.4). Catalysed by adenylosuccinate synthase: Alide2_1422.
(2) N6-(1,2-Dicarboxyethyl)-AMP => AMP. N6-(1,2-Dicarboxyethyl)-AMP <=> Fumarate + AMP (R01083, EC 4.3.2.2). Catalysed by adenylosuccinate lyase: Alide2_4587.
(3) AMP => ADP. ATP + AMP <=> 2 ADP (R00127, EC 2.7.4.3). Catalysed by adenylate kinase: Alide2_2947.
(4) ADP => ATP. ATP + NDP <=> ADP + Nucleoside triphosphate (R00331, EC 2.7.4.6). Catalysed by nucleoside-diphosphate kinase: Alide2_1407.

## Lipoic acid biosynthesis, plants and bacteria, octanoyl-ACP => dihydrolipoyl-E2/H (module M00881, complete in this genome)
(1) Octanoyl-[acp] => [Lipoyl-carrier protein E2]-N6-octanoyl-L-lysine. Octanoyl-[acp] + Lipoyl-carrier protein E2 <=> [Lipoyl-carrier protein E2]-N6-octanoyl-L-lysine + Acyl-carrier protein (R12427, EC 2.3.1.181). Catalysed by lipoyl(octanoyl) transferase: Alide2_0375.
(2) [Lipoyl-carrier protein E2]-N6-octanoyl-L-lysine => Enzyme N6-(dihydrolipoyl)lysine. [Lipoyl-carrier protein E2]-N6-octanoyl-L-lysine + [Fe-S] cluster scaffold protein carrying a [4Fe-4S]2+ cluster + 2 S-Adenosyl-L-methionine + 2 Reduced [2Fe-2S] ferredoxin + 8 H+ <=> Enzyme N6-(dihydrolipoyl)lysine + [Fe-S] cluster scaffold protein + 2 Hydrogen sulfide + 4 Fe2+ + 2 L-Methionine + 2 5'-Deoxyadenosine + 2 Oxidized [2Fe-2S] ferredoxin (R12423, EC 2.8.1.8). Catalysed by lipoyl synthase: Alide2_0374.
(3) From the substrate of step 1: Octanoyl-[acp] => [Glycine cleavage system H]-N6-octanoyl-L-lysine. Octanoyl-[acp] + Glycine cleavage system H <=> [Glycine cleavage system H]-N6-octanoyl-L-lysine + Acyl-carrier protein (R12428, EC 2.3.1.181). Catalysed by lipoyl(octanoyl) transferase: Alide2_0375.
(4) [Glycine cleavage system H]-N6-octanoyl-L-lysine => Dihydrolipoylprotein. [Glycine cleavage system H]-N6-octanoyl-L-lysine + [Fe-S] cluster scaffold protein carrying a [4Fe-4S]2+ cluster + 2 S-Adenosyl-L-methionine + 2 Reduced [2Fe-2S] ferredoxin + 8 H+ <=> Dihydrolipoylprotein + [Fe-S] cluster scaffold protein + 2 Hydrogen sulfide + 4 Fe2+ + 2 L-Methionine + 2 5'-Deoxyadenosine + 2 Oxidized [2Fe-2S] ferredoxin (R12424, EC 2.8.1.8). Catalysed by lipoyl synthase: Alide2_0374.

## Glutathione biosynthesis, glutamate => glutathione (module M00118, complete in this genome)
(1) L-Glutamate => gamma-L-Glutamyl-L-cysteine. ATP + L-Glutamate + L-Cysteine <=> ADP + Orthophosphate + gamma-L-Glutamyl-L-cysteine (R00894, EC 6.3.2.2). Catalysed by glutamate---cysteine ligase: Alide2_2262, Alide2_4454.
(2) gamma-L-Glutamyl-L-cysteine => Glutathione. ATP + gamma-L-Glutamyl-L-cysteine + Glycine <=> ADP + Orthophosphate + Glutathione (R00497, EC 6.3.2.3). Catalysed by glutathione synthase: Alide2_4451.

## Pimeloyl-ACP biosynthesis, BioC-BioH pathway, malonyl-ACP => pimeloyl-ACP (module M00572, partly present)
(1) Malonyl-[acyl-carrier protein] => Malonyl-[acp] methyl ester. S-Adenosyl-L-methionine + Malonyl-[acyl-carrier protein] <=> S-Adenosyl-L-homocysteine + Malonyl-[acp] methyl ester (R09543, EC 2.1.1.197). Catalysed by malonyl-CoA O-methyltransferase: Alide2_3952.
(2) Malonyl-[acp] methyl ester => 3-Ketoglutaryl-[acp] methyl ester. Malonyl-[acp] methyl ester + Malonyl-[acyl-carrier protein] <=> 3-Ketoglutaryl-[acp] methyl ester + CO2 + Acyl-carrier protein (R10115, EC 2.3.1.179, 2.3.1.41). Catalysed by 3-oxoacyl-[acyl-carrier-protein] synthase I: Alide2_0585; 3-oxoacyl-[acyl-carrier-protein] synthase II: Alide2_1265.
(3) 3-Ketoglutaryl-[acp] methyl ester => 3-Hydroxyglutaryl-[acp] methyl ester. 3-Ketoglutaryl-[acp] methyl ester + NADPH + H+ <=> 3-Hydroxyglutaryl-[acp] methyl ester + NADP+ (R10116, EC 1.1.1.100). Catalysed by 3-oxoacyl-[acyl-carrier protein] reductase: Alide2_0980, Alide2_1145, Alide2_1263, Alide2_1510, Alide2_1840, Alide2_3079, Alide2_3737, Alide2_4050, Alide2_4537.
(4) 3-Hydroxyglutaryl-[acp] methyl ester => Enoylglutaryl-[acp] methyl ester. 3-Hydroxyglutaryl-[acp] methyl ester <=> Enoylglutaryl-[acp] methyl ester + H2O (R10117, EC 4.2.1.59). Catalysed by 3-hydroxyacyl-[acyl-carrier-protein] dehydratase: Alide2_3459.
(5) Enoylglutaryl-[acp] methyl ester => Glutaryl-[acp] methyl ester. Enoylglutaryl-[acp] methyl ester + NADPH + H+ <=> Glutaryl-[acp] methyl ester + NADP+ (R10118, EC 1.3.1.10). Catalysed by enoyl-[acyl-carrier protein] reductase I: Alide2_3038, Alide2_4415.
(6) Glutaryl-[acp] methyl ester => 3-Ketopimeloyl-[acp] methyl ester. Glutaryl-[acp] methyl ester + Malonyl-[acyl-carrier protein] <=> 3-Ketopimeloyl-[acp] methyl ester + CO2 + Acyl-carrier protein (R10119, EC 2.3.1.179, 2.3.1.41). Catalysed by 3-oxoacyl-[acyl-carrier-protein] synthase I: Alide2_0585; 3-oxoacyl-[acyl-carrier-protein] synthase II: Alide2_1265.
(7) 3-Ketopimeloyl-[acp] methyl ester => 3-Hydroxypimeloyl-[acp] methyl ester. 3-Ketopimeloyl-[acp] methyl ester + NADPH + H+ <=> 3-Hydroxypimeloyl-[acp] methyl ester + NADP+ (R10120, EC 1.1.1.100). Catalysed by 3-oxoacyl-[acyl-carrier protein] reductase: Alide2_0980, Alide2_1145, Alide2_1263, Alide2_1510, Alide2_1840, Alide2_3079, Alide2_3737, Alide2_4050, Alide2_4537.
(8) 3-Hydroxypimeloyl-[acp] methyl ester => Enoylpimeloyl-[acp] methyl ester. 3-Hydroxypimeloyl-[acp] methyl ester <=> Enoylpimeloyl-[acp] methyl ester + H2O (R10121, EC 4.2.1.59). Catalysed by 3-hydroxyacyl-[acyl-carrier-protein] dehydratase: Alide2_3459.
